m9-EX_glc__D_e10.0Context_Model (extrevaro/e-merlin): Membrane Lipid Metabolism
Organism: Escherichia coli str. K-12 substr. MG1655
6 reactions and 12 genes.
The model file names no subsystems; reactions are grouped by the subsystem or pathway that their identifiers have in BiGG, VMH, KEGG or MetaCyc, so a group may be only a fragment of its pathway.

1. Acetyl-CoA C-acetyltransferase (ACACT1r), EC 2.3.1.9
   2 Acetyl-CoA <-> Acetoacetyl-CoA + CoA  (cytosol)
   Genes: atoB or fadI or fadA

2. Acetyl-CoA carboxylase (ACCOAC), EC 6.4.1.2
   Acetyl-CoA + ATP C10H12N5O13P3 + Bicarbonate -> ADP C10H12N5O10P2 + H+ + Malonyl CoA C24H33N7O19P3S + Phosphate  (cytosol)
   Genes: accA and accD and accB and accC

3. Malonyl-CoA-ACP transacylase (MCOATA), EC 2.3.1.-, 2.3.1.0, 2.3.1.39
   Acyl carrier protein + Malonyl CoA C24H33N7O19P3S <-> CoA + Malonyl-[acyl-carrier protein]  (cytosol)
   Genes: fabD and acpP

4. Beta-ketoacyl-ACP synthase (KAS14), EC 2.3.1.-, 2.3.1.179, 2.3.1.180
   Acetyl-ACP + H+ + Malonyl-[acyl-carrier protein] -> Acyl carrier protein + Acetoacetyl-ACP + CO2  (cytosol)
   Genes: fabF or fabB

5. Beta-ketoacyl-ACP synthase (2) (KAS15), EC 2.3.1.180
   Acetyl-CoA + H+ + Malonyl-[acyl-carrier protein] -> Acetoacetyl-ACP + CO2 + CoA  (cytosol)
   Genes: fabH

6. Malonyl-ACP decarboxylase (MACPD), EC 2.3.1, 4.1.1.87
   H+ + Malonyl-[acyl-carrier protein] -> Acetyl-ACP + CO2  (cytosol)
   Genes: fabB

Genes: atoB, fadI, fadA, accA, accD, accB, accC, fabF, fabB, fabH, fabD, acpP